One subsystem of Lactobacillus salivarius strain KLW008 (Tjmoutinho/Lactobacillus), a genome-scale metabolic model of Ligilactobacillus salivarius: 3 reactions and 2 genes.
The model file names no subsystems; reactions are grouped by the subsystem or pathway that their identifiers have in BiGG, VMH, KEGG or MetaCyc, so a group may be only a fragment of its pathway.

1. rxn03366, EC 1.2.1.-
   H2O + NADP + 5-(2'-Formylethyl)-4,6-dihydroxypicolinate ⇌ NADPH + 2 H+ + 5-(2'-Carboxyethyl)-4,6-dihydroxypicolinate  (cytosol)
   Genes: 1624__SBML_DOTbSBML_DOT__peg_._1291

2. rxn03365, EC 1.2.1.-
   H2O + NAD + 5-(2'-Formylethyl)-4,6-dihydroxypicolinate ⇌ NADH + 2 H+ + 5-(2'-Carboxyethyl)-4,6-dihydroxypicolinate  (cytosol)
   Genes: 1624__SBML_DOTbSBML_DOT__peg_._1291

3. Indole-3-acetamide amidohydrolase, EC 3.5.1.4
   H2O + Indole-3-acetamide → NH3 + Indoleacetate  (cytosol)
   Genes: 1624__SBML_DOTbSBML_DOT__peg_._446

Subsystem: Tryptophan metabolism